Valine, leucine and isoleucine biosynthesis in Halomonas elongata (strain ATCC 33173 / DSM 2581 / NBRC 15536 / NCIMB 2198 / 1H9)
Subsystem of Path2Models BMID000000140782, a genome-scale metabolic model of Halomonas elongata (strain ATCC 33173 / DSM 2581 / NBRC 15536 / NCIMB 2198 / 1H9). It holds 24 reactions and 36 genes.
The model assigns no subsystems; reactions are grouped by the KEGG pathway of their KEGG reaction, so a group may be only a fragment of its pathway. Arrows are two-way because the pipeline did not curate directions.

1. R03898, EC 4.2.1.35
   H2O + citraconate(2-) ⇌ D-erythro-3-methylmalate(2-)  (intracellular)
   Genes: leuC [HELO_2232] or leuD [HELO_2233]

2. (2R,3S)-3-methylmalate:NAD+ oxidoreductase, EC 1.1.1.85, 1.1.1.n5
   NADH(2-) + CO(2) + 2-oxobutanoate ⇌ D-erythro-3-methylmalate(2-) + NAD(+)  (intracellular)
   Genes: leuB [HELO_2234]

3. L-leucine:NAD+ oxidoreductase (deaminating), EC 1.4.1.9
   H(+) + NADH(2-) + NH4(+) + 4-methyl-2-oxopentanoate ⇌ L-leucine zwitterion + H2O + NAD(+)  (intracellular)
   Genes: HELO_RS08505 [HELO_2552] or HELO_RS01885 [HELO_1357] or HELO_RS10365 [HELO_2877] or MetaCyc_GJEE_1602_MONOMER

4. L-Leucine:2-oxoglutarate aminotransferase, EC 2.6.1.42, 2.6.1.6, 2.6.1.67
   4-methyl-2-oxopentanoate + L-glutamate ⇌ L-leucine zwitterion + 2-oxoglutarate  (intracellular)
   Genes: HELO_RS01885 [HELO_1357] or HELO_RS10365 [HELO_2877] or HELO_RS08505 [HELO_2552] or MetaCyc_GJEE_372_MONOMER or MetaCyc_GJEE_1932_MONOMER

5. L-Valine:2-oxoglutarate aminotransferase, EC 2.6.1.42, 2.6.1.6
   3-methyl-2-oxobutanoate + L-glutamate ⇌ L-valine zwitterion + 2-oxoglutarate  (intracellular)
   Genes: HELO_RS01885 [HELO_1357] or HELO_RS10365 [HELO_2877] or HELO_RS05455 [HELO_2013] or HELO_RS08505 [HELO_2552] or MetaCyc_GJEE_372_MONOMER or MetaCyc_GJEE_1932_MONOMER

6. L-Isoleucine:2-oxoglutarate aminotransferase, EC 2.6.1.42, 2.6.1.67
   2-oxoglutarate + L-isoleucine zwitterion ⇌ (S)-3-methyl-2-oxovalerate + L-glutamate  (intracellular)
   Genes: HELO_RS01885 [HELO_1357] or HELO_RS10365 [HELO_2877] or HELO_RS08505 [HELO_2552] or MetaCyc_GJEE_372_MONOMER or MetaCyc_GJEE_1932_MONOMER

7. (R)-2,3-Dihydroxy-3-methylpentanoate hydro-lyase, EC 4.2.1.9
   H2O + (S)-3-methyl-2-oxovalerate ⇌ (2R,3R)-2,3-dihydroxy-3-methylpentanoate  (intracellular)
   Genes: ilvD [HELO_1522] or ilvD [HELO_1679] or HELO_RS09900 [HELO_2797] or HELO_RS09920 [HELO_2800] or MetaCyc_GJEE_538_MONOMER or MetaCyc_GJEE_700_MONOMER or MetaCyc_GJEE_1848_MONOMER or MetaCyc_GJEE_1851_MONOMER or MetaCyc_GJEE_2698_MONOMER

8. (R)-2,3-Dihydroxy-3-methylpentanoate:NADP+ oxidoreductase (isomerizing), EC 1.1.1.86
   H(+) + (R)-3-hydroxy-3-methyl-2-oxopentanoate + NADPH ⇌ (2R,3R)-2,3-dihydroxy-3-methylpentanoate + NADP(+)  (intracellular)
   Genes: ilvC [HELO_1337]

9. (R)-2,3-Dihydroxy-3-methylbutanoate:NADP+ oxidoreductase (isomerizing), EC 1.1.1.86
   H(+) + 3-hydroxy-3-methyl-2-oxobutanoate + NADPH ⇌ NADP(+) + 2,3-dihydroxy-3-methylbutanoate  (intracellular)
   Genes: ilvC [HELO_1337]

10. 2,3-Dihydroxy-3-methylbutanoate hydro-lyase, EC 4.2.1.9
   2,3-dihydroxy-3-methylbutanoate ⇌ H2O + 3-methyl-2-oxobutanoate  (intracellular)
   Genes: ilvD [HELO_1522] or ilvD [HELO_1679] or HELO_RS09900 [HELO_2797] or HELO_RS09920 [HELO_2800] or MetaCyc_GJEE_538_MONOMER or MetaCyc_GJEE_700_MONOMER or MetaCyc_GJEE_1848_MONOMER or MetaCyc_GJEE_1851_MONOMER or MetaCyc_GJEE_2698_MONOMER

11. acetyl-CoA:3-methyl-2-oxobutanoate C-acetyltransferase (thioester-hydrolysing, carboxymethyl-forming), EC 2.3.3.13, 4.1.3.12
   H2O + acetyl-CoA(4-) + 3-methyl-2-oxobutanoate ⇌ H(+) + CoA + (2S)-2-isopropylmalate(2-)  (intracellular)
   Genes: leuA [HELO_1726] or MetaCyc_GJEE_748_MONOMER

12. 2-Isopropylmalate hydro-lyase, EC 4.2.1.33
   (2S)-2-isopropylmalate(2-) ⇌ 2-isopropylmaleate(2-) + H2O  (intracellular)
   Genes: leuC [HELO_2232] or leuD [HELO_2233] or MetaCyc_GJEE_1277_MONOMER or MetaCyc_GJEE_1278_MONOMER

13. 3-Isopropylmalate hydro-lyase, EC 4.2.1.33
   (2R,3S)-3-isopropylmalate(2-) ⇌ 2-isopropylmaleate(2-) + H2O  (intracellular)
   Genes: leuC [HELO_2232] or leuD [HELO_2233] or MetaCyc_GJEE_1277_MONOMER or MetaCyc_GJEE_1278_MONOMER

14. L-Valine:pyruvate aminotransferase, EC 2.6.1.66
   3-methyl-2-oxobutanoate + L-alanine zwitterion ⇌ L-valine zwitterion + pyruvate  (intracellular)
   Genes: HELO_RS05455 [HELO_2013] or HELO_RS01885 [HELO_1357] or HELO_RS08505 [HELO_2552] or HELO_RS10365 [HELO_2877]

15. pyruvate:2-oxobutanoate acetaldehydetransferase (decarboxylating), EC 2.2.1.6, 4.1.3.18
   H(+) + 2-oxobutanoate + pyruvate ⇌ (S)-2-hydroxy-2-ethyl-3-oxobutanoate + CO(2)  (intracellular)
   Genes: HELO_RS01545 [HELO_1296] or HELO_RS01735 [HELO_1333] or ilvN [HELO_1334] or HELO_RS09690 [HELO_2761] or MetaCyc_GJEE_343_MONOMER or MetaCyc_GJEE_344_MONOMER

16. (S)-2-Aceto-2-hydroxybutanoate:NADP+ oxidoreductase (isomerizing), EC 1.1.1.86, 5.4.99.3
   (S)-2-hydroxy-2-ethyl-3-oxobutanoate ⇌ (R)-3-hydroxy-3-methyl-2-oxopentanoate  (intracellular)
   Genes: ilvC [HELO_1337]

17. pyruvate:pyruvate acetaldehydetransferase (decarboxylating), EC 2.2.1.6, 4.1.3.18
   H(+) + 2 pyruvate ⇌ CO(2) + 2-acetyllactate  (intracellular)
   Genes: HELO_RS01545 [HELO_1296] or HELO_RS01735 [HELO_1333] or ilvN [HELO_1334] or HELO_RS09690 [HELO_2761] or MetaCyc_GJEE_343_MONOMER or MetaCyc_GJEE_344_MONOMER

18. 2-Acetolactate methylmutase, EC 1.1.1.86, 5.4.99.3
   3-hydroxy-3-methyl-2-oxobutanoate ⇌ 2-acetyllactate  (intracellular)
   Genes: ilvC [HELO_1337]

19. R01652, EC 1.1.1.85
   H(+) + (2S)-2-isopropyl-3-oxosuccinate(2-) ⇌ CO(2) + 4-methyl-2-oxopentanoate  (intracellular)
   Genes: leuB [HELO_2234]

20. L-Valine:NAD+ oxidoreductase(deaminating), EC 1.4.1.23, 1.4.1.9
   H(+) + NADH(2-) + NH4(+) + 3-methyl-2-oxobutanoate ⇌ L-valine zwitterion + H2O + NAD(+)  (intracellular)
   Genes: HELO_RS08505 [HELO_2552] or HELO_RS01885 [HELO_1357] or HELO_RS05455 [HELO_2013] or HELO_RS10365 [HELO_2877]

21. 3-Isopropylmalate:NAD+ oxidoreductase, EC 1.1.1.85
   H(+) + NADH(2-) + (2S)-2-isopropyl-3-oxosuccinate(2-) ⇌ NAD(+) + (2R,3S)-3-isopropylmalate(2-)  (intracellular)
   Genes: leuB [HELO_2234] or MetaCyc_GJEE_1279_MONOMER

22. L-Isoleucine:NAD+ oxidoreductase(deaminating), EC 1.4.1.9
   H2O + L-isoleucine zwitterion + NAD(+) ⇌ H(+) + NADH(2-) + NH4(+) + (S)-3-methyl-2-oxovalerate  (intracellular)
   Genes: HELO_RS08505 [HELO_2552] or HELO_RS01885 [HELO_1357] or HELO_RS10365 [HELO_2877]

23. L-threonine ammonia-lyase (2-oxobutanoate-forming), EC 4.3.1.19
   NH4(+) + 2-oxobutanoate ⇌ L-threonine zwitterion  (intracellular)
   Genes: ilvA [HELO_1021] or HELO_RS12365 [HELO_3251] or eutB [HELO_3660] or MetaCyc_GJEE_21_MONOMER or MetaCyc_GJEE_2310_MONOMER or MetaCyc_GJEE_2728_MONOMER

24. (R)-2-Methylmalate hydro-lyase, EC 4.2.1.35
   H2O + citraconate(2-) ⇌ D-citramalate(2-)  (intracellular)
   Genes: leuC [HELO_2232] or leuD [HELO_2233]